Purine metabolism in an organism or community that the file does not name
Subsystem of bin35.fa_assembly.RAST.mdl (vicru93/Community-scale-metabolic-modelling-in-AD), a genome-scale metabolic model of an organism or community that the file does not name. It holds 38 reactions and 32 genes.
The model file names no subsystems; reactions are grouped by the subsystem or pathway that their identifiers have in BiGG, VMH, KEGG or MetaCyc, so a group may be only a fragment of its pathway.

1. XTP pyrophosphohydrolase, EC 3.6.1.19, 3.6.1.-, 3.6.1.66
   H2O + XTP => PPi + 2 H+ + XMP  (cytosol)
   Genes: bin35.fa_assembly.RAST.CDS.459

2. Xanthosine 5'-phosphate phosphohydrolase, EC 3.1.3.5
   H2O + XMP => Phosphate + Xanthosine  (cytosol)
   Genes: (bin35.fa_assembly.RAST.CDS.831 and bin35.fa_assembly.RAST.CDS.831_mRNA) or (bin35.fa_assembly.RAST.CDS.323 and bin35.fa_assembly.RAST.CDS.323_mRNA)

3. IMP:NAD+ oxidoreductase, EC 1.1.1.205
   H2O + NAD + IMP <=> NADH + H+ + XMP  (cytosol)
   Genes: bin35.fa_assembly.RAST.CDS.2012

4. guanosine-3',5'-bis(diphosphate) 3'-diphosphohydrolase, EC 3.1.7.2
   H2O + Guanosine 3',5'-bis(diphosphate) => PPi + GDP  (cytosol)
   Genes: bin35.fa_assembly.RAST.CDS.95 and bin35.fa_assembly.RAST.CDS.1936

5. Inosine 5'-triphosphate pyrophosphohydrolase, EC 3.6.1.19, 3.6.1.-, 3.6.1.8
   H2O + ITP => PPi + 2 H+ + IMP  (cytosol)
   Genes: bin35.fa_assembly.RAST.CDS.459

6. Inosine 5'-monophosphate phosphohydrolase, EC 3.1.3.5, 3.1.3.99
   H2O + IMP => Phosphate + Inosine  (cytosol)
   Genes: (bin35.fa_assembly.RAST.CDS.831 and bin35.fa_assembly.RAST.CDS.831_mRNA) or (bin35.fa_assembly.RAST.CDS.323 and bin35.fa_assembly.RAST.CDS.323_mRNA)

7. inosine:phosphate alpha-D-ribosyltransferase, EC 2.4.2.1, 2.4.2.15
   Phosphate + Inosine => HYXN + Ribose 1-phosphate  (cytosol)

8. IMP:diphosphate phospho-D-ribosyltransferase, EC 2.4.2.8
   PRPP + HYXN => PPi + H+ + IMP  (cytosol)
   Genes: bin35.fa_assembly.RAST.CDS.980 and bin35.fa_assembly.RAST.CDS.164_mRNA and bin35.fa_assembly.RAST.CDS.980_mRNA and bin35.fa_assembly.RAST.CDS.164

9. 2'-Deoxyguanosine 5'-triphosphate:oxydized-thioredoxin 2'-oxidoreductase, EC 1.17.4.2
   GTP + trdrd => H2O + dGTP + trdox  (cytosol)
   Genes: bin35.fa_assembly.RAST.CDS.1533_mRNA and bin35.fa_assembly.RAST.CDS.1533

10. dGTP:pyruvate 2-O-phosphotransferase, EC 2.7.1.40
   Pyruvate + dGTP <=> Phosphoenolpyruvate + H+ + dGDP  (cytosol)
   Genes: bin35.fa_assembly.RAST.CDS.55 and bin35.fa_assembly.RAST.CDS.55_mRNA and bin35.fa_assembly.RAST.CDS.1693

11. dATP:pyruvate 2-O-phosphotransferase, EC 2.7.1.40
   Pyruvate + dATP <=> Phosphoenolpyruvate + H+ + dADP  (cytosol)
   Genes: bin35.fa_assembly.RAST.CDS.55 and bin35.fa_assembly.RAST.CDS.55_mRNA and bin35.fa_assembly.RAST.CDS.1693

12. dGTP triphosphohydrolase, EC 3.1.5.1
   H2O + dGTP <=> Deoxyguanosine + Triphosphate  (cytosol)
   Genes: bin35.fa_assembly.RAST.CDS.117 and bin35.fa_assembly.RAST.CDS.117_mRNA

13. 2'-Deoxyguanosine 5'-triphosphate diphosphohydrolase, EC 3.6.1.19, 3.6.1.-
   H2O + dGTP => PPi + 2 H+ + dGMP  (cytosol)
   Genes: bin35.fa_assembly.RAST.CDS.1469_mRNA and bin35.fa_assembly.RAST.CDS.1357 and bin35.fa_assembly.RAST.CDS.1469 and bin35.fa_assembly.RAST.CDS.1357_mRNA

14. 2'-Deoxyguanosine 5'-monophosphate phosphohydrolase, EC 3.1.3.5
   H2O + dGMP => Phosphate + Deoxyguanosine  (cytosol)
   Genes: (bin35.fa_assembly.RAST.CDS.831 and bin35.fa_assembly.RAST.CDS.831_mRNA) or (bin35.fa_assembly.RAST.CDS.323 and bin35.fa_assembly.RAST.CDS.323_mRNA)

15. Adenosine 5'-monophosphate phosphohydrolase, EC 3.1.3.5
   H2O + AMP => Phosphate + Adenosine  (cytosol)
   Genes: bin35.fa_assembly.RAST.CDS.831 and bin35.fa_assembly.RAST.CDS.831_mRNA

16. ATP:adenosine 5'-phosphotransferase, EC 2.7.1.74, 2.7.1.20
   ATP + Adenosine => ADP + AMP + H+  (cytosol)

17. GMP:diphosphate 5-phospho-alpha-D-ribosyltransferase, EC 2.4.2.22, 2.4.2.7, 2.4.2.8
   PRPP + Guanine => PPi + H+ + GMP  (cytosol)
   Genes: bin35.fa_assembly.RAST.CDS.980 and bin35.fa_assembly.RAST.CDS.164_mRNA and bin35.fa_assembly.RAST.CDS.980_mRNA and bin35.fa_assembly.RAST.CDS.164

18. Guanosine 5'-monophosphate phosphohydrolase, EC 3.1.3.5
   H2O + GMP => Phosphate + Guanosine  (cytosol)
   Genes: (bin35.fa_assembly.RAST.CDS.831 and bin35.fa_assembly.RAST.CDS.831_mRNA) or (bin35.fa_assembly.RAST.CDS.323 and bin35.fa_assembly.RAST.CDS.323_mRNA)

19. ATP:GMP phosphotransferase, EC 2.7.4.8
   ATP + H+ + GMP => ADP + GDP  (cytosol)

20. ADPribose ribophosphohydrolase, EC 3.6.1.53, 3.6.1.-, 3.6.1.21, 3.6.1.13
   H2O + ADPribose => AMP + 2 H+ + ribose-5-phosphate  (cytosol)
   Genes: bin35.fa_assembly.RAST.CDS.1784 and bin35.fa_assembly.RAST.CDS.1784_mRNA

21. AMP phosphoribohydrolase, EC 3.2.2.4
   ribose-5-phosphate + Adenine => H2O + AMP  (cytosol)

22. ATP:sulfate adenylyltransferase, EC 2.7.7.4
   ATP + Sulfate <=> PPi + APS  (cytosol)
   Genes: bin35.fa_assembly.RAST.CDS.1153 and bin35.fa_assembly.RAST.CDS.1153_mRNA

23. ATP:adenylylsulfate 3'-phosphotransferase, EC 2.7.1.25
   ATP + APS => ADP + 3-phosphoadenylylsulfate + H+  (cytosol)
   Genes: bin35.fa_assembly.RAST.CDS.513 and bin35.fa_assembly.RAST.CDS.513_mRNA

24. GTP:pyruvate 2-O-phosphotransferase, EC 2.7.1.40
   Pyruvate + GTP => GDP + Phosphoenolpyruvate + H+  (cytosol)
   Genes: bin35.fa_assembly.RAST.CDS.55 and bin35.fa_assembly.RAST.CDS.55_mRNA and bin35.fa_assembly.RAST.CDS.1693

25. ATP:GTP 3'-diphosphotransferase, EC 2.7.6.5
   ATP + GTP => AMP + 2 H+ + Guanosine 5'-triphosphate,3'-diphosphate  (cytosol)
   Genes: bin35.fa_assembly.RAST.CDS.95 and bin35.fa_assembly.RAST.CDS.1936

26. 2'-Deoxyadenosine 5'-monophosphate phosphohydrolase, EC 3.1.3.5
   H2O + dAMP => Phosphate + Deoxyadenosine  (cytosol)
   Genes: (bin35.fa_assembly.RAST.CDS.831 and bin35.fa_assembly.RAST.CDS.831_mRNA) or (bin35.fa_assembly.RAST.CDS.323 and bin35.fa_assembly.RAST.CDS.323_mRNA)

27. GTP diphosphohydrolase (diphosphate-forming), EC 3.6.1.19, 3.6.1.8
   H2O + GTP => PPi + 2 H+ + GMP  (cytosol)
   Genes: bin35.fa_assembly.RAST.CDS.1469_mRNA and bin35.fa_assembly.RAST.CDS.1357 and bin35.fa_assembly.RAST.CDS.1469 and bin35.fa_assembly.RAST.CDS.1357_mRNA

28. 2'-Deoxyguanosine 5'-diphosphate:oxidized-thioredoxin 2'-oxidoreductase, EC 1.17.4.1
   GDP + trdrd => H2O + dGDP + trdox  (cytosol)
   Genes: bin35.fa_assembly.RAST.CDS.280

29. ATP diphosphohydrolase (diphosphate-forming), EC 3.6.1.8
   H2O + ATP => PPi + AMP + 2 H+  (cytosol)
   Genes: bin35.fa_assembly.RAST.CDS.1469_mRNA and bin35.fa_assembly.RAST.CDS.1357 and bin35.fa_assembly.RAST.CDS.1469 and bin35.fa_assembly.RAST.CDS.1357_mRNA

30. 2'-Deoxyinosine-5'-triphosphate pyrophosphohydrolase, EC 3.6.1.19, 3.6.1.-
   H2O + dITP => PPi + 2 H+ + dIMP  (cytosol)
   Genes: bin35.fa_assembly.RAST.CDS.459

31. 10-Formyltetrahydrofolate:5'-phosphoribosylglycinamide formyltransferase, EC 2.1.2.2
   10-Formyltetrahydrofolate + GAR <=> H+ + Tetrahydrofolate + N-Formyl-GAR  (cytosol)
   Genes: bin35.fa_assembly.RAST.CDS.1200_mRNA and bin35.fa_assembly.RAST.CDS.1200

32. 2'-Deoxyadenosine 5'-triphosphate:oxydized-thioredoxin 2'-oxidoreductase, EC 1.17.4.2
   ATP + trdrd => H2O + dATP + trdox  (cytosol)
   Genes: bin35.fa_assembly.RAST.CDS.1533_mRNA and bin35.fa_assembly.RAST.CDS.1533

33. rxn04457
   5-Hydroxy-2-oxo-4-ureido-2,5-dihydro-1H-imidazole-5-carboxylate => CO2 + (R)-Allantoin  (cytosol)

34. ATP hydrolysis, EC 3.6.3.50, 3.6.3.43, 3.6.1.15, 3.6.3.2, 3.6.3.25, 3.6.3.5, 3.6.3.47, 3.6.3.49, 3.6.3.7, 3.6.4.13, 3.6.4.6, 3.6.4.12, 3.6.4.1, 3.6.4.10, 3.6.3.10, 3.6.4.11, 3.6.3.34, 3.6.3.19, 3.6.3.35, 3.6.3.21, 3.6.4.9, 3.6.3.11, 3.6.4.4, 3.6.3.31, 3.6.3.14, 3.6.4.2, 3.6.3.28, 3.6.1.8, 3.6.3.38, 3.6.3.52, 3.6.3.18, 3.6.3.54, 3.6.4.3, 3.6.3.8, 3.6.3.24, 3.6.3.4, 3.6.3.6, 3.6.4.8, 3.6.1.5, 3.6.3.36, 3.6.3.32, 3.6.3.26, 3.6.3.42, 3.6.3.20, 3.6.3.15, 3.6.3.30, 3.6.3.29, 3.6.3.48, 3.6.3.12, 3.6.3.44, 3.6.3.53, 3.6.4.7, 3.6.3.22, 3.6.3.16, 3.6.3.23, 3.6.3.37, 3.6.3.33, 3.6.3.40, 3.6.3.55, 3.6.4.5, 3.6.3.41, 3.6.3.17, 3.6.3.27, 3.6.3.3, 3.6.3.39, 3.6.3.46, 3.6.3.9, 3.6.3.51, 3.6.3.1, 3.6.1.3
   ATP + H2O => ADP + Phosphate + H+  (cytosol)

35. ATP:AMP phosphotransferase, EC 2.7.4.3
   ATP + AMP + H+ => 2 ADP  (cytosol)

36. ATP:GDP phosphotransferase, EC 2.7.4.6
   ATP + GDP => ADP + GTP  (cytosol)

37. 10-Formyltetrahydrofolate:5'-phosphoribosyl-5-amino-4-imidazolecarboxamide formyltransferase, EC 2.1.2.3
   10-Formyltetrahydrofolate + AICAR => Tetrahydrofolate + FAICAR  (cytosol)

38. IMP 1,2-hydrolase (decyclizing), EC 3.5.4.10, 2.1.2.3
   FAICAR => H2O + IMP  (cytosol)

Genes: bin35.fa_assembly.RAST.CDS.980, bin35.fa_assembly.RAST.CDS.164_mRNA, bin35.fa_assembly.RAST.CDS.980_mRNA, bin35.fa_assembly.RAST.CDS.164, bin35.fa_assembly.RAST.CDS.459, bin35.fa_assembly.RAST.CDS.513, bin35.fa_assembly.RAST.CDS.513_mRNA, bin35.fa_assembly.RAST.CDS.95, bin35.fa_assembly.RAST.CDS.1936, bin35.fa_assembly.RAST.CDS.831, bin35.fa_assembly.RAST.CDS.831_mRNA, bin35.fa_assembly.RAST.CDS.323, bin35.fa_assembly.RAST.CDS.323_mRNA, bin35.fa_assembly.RAST.CDS.55, bin35.fa_assembly.RAST.CDS.55_mRNA, bin35.fa_assembly.RAST.CDS.1693, bin35.fa_assembly.RAST.CDS.1533_mRNA, bin35.fa_assembly.RAST.CDS.1533, bin35.fa_assembly.RAST.CDS.117, bin35.fa_assembly.RAST.CDS.117_mRNA, bin35.fa_assembly.RAST.CDS.1784, bin35.fa_assembly.RAST.CDS.1784_mRNA, bin35.fa_assembly.RAST.CDS.1153, bin35.fa_assembly.RAST.CDS.1153_mRNA, bin35.fa_assembly.RAST.CDS.2012, bin35.fa_assembly.RAST.CDS.1469_mRNA, bin35.fa_assembly.RAST.CDS.1357, bin35.fa_assembly.RAST.CDS.1469, bin35.fa_assembly.RAST.CDS.1357_mRNA, bin35.fa_assembly.RAST.CDS.280, bin35.fa_assembly.RAST.CDS.1200_mRNA, bin35.fa_assembly.RAST.CDS.1200